One subsystem of AA6 (Toepfer-Lab/C7-maize-syncom), a genome-scale metabolic model of an organism or community that the file does not name: 27 reactions and 31 genes.
The model file names no subsystems; reactions are grouped by the subsystem or pathway that their identifiers have in BiGG, VMH, KEGG or MetaCyc, so a group may be only a fragment of its pathway.

1. Adenylosuccinate synthase, EC 6.3.4.4
   L-Aspartate + GTP + IMP → N6-(1,2-Dicarboxyethyl)-AMP + GDP + 2 H+ + Phosphate  (cytosol)
   Genes: WP_079214509.1

2. Adenylsuccinate lyase, EC 4.3.2.2
   N6-(1,2-Dicarboxyethyl)-AMP ⇌ AMP + Fumarate  (cytosol)
   Genes: WP_079216733.1

3. Adenylosuccinate lyase, EC 4.3.2.2
   (S)-2-[5-Amino-1-(5-phospho-D-ribosyl)imidazole-4-carboxamido]succinate ⇌ 5-Amino-1-(5-Phospho-D-ribosyl)imidazole-4-carboxamide + Fumarate  (cytosol)
   Genes: WP_079216733.1

4. Phosphoribosylaminoimidazolecarboxamide formyltransferase, EC 2.1.2.3
   10-Formyltetrahydrofolate + 5-Amino-1-(5-Phospho-D-ribosyl)imidazole-4-carboxamide ⇌ 5-Formamido-1-(5-phospho-D-ribosyl)imidazole-4-carboxamide + 5,6,7,8-Tetrahydrofolate  (cytosol)
   Genes: WP_079217036.1

5. IMP cyclohydrolase, EC 2.1.2.3, 3.5.4.10
   H2O + IMP ⇌ 5-Formamido-1-(5-phospho-D-ribosyl)imidazole-4-carboxamide  (cytosol)
   Genes: WP_079217036.1

6. Phosphoribosylglycinamide formyltransferase, EC 2.1.2.2
   10-Formyltetrahydrofolate + N1-(5-Phospho-D-ribosyl)glycinamide ⇌ N2-Formyl-N1-(5-phospho-D-ribosyl)glycinamide + H+ + 5,6,7,8-Tetrahydrofolate  (cytosol)
   Genes: WP_079215073.1 or WP_175354838.1

7. Phosphoribosylformylglycinamidine synthase, EC 6.3.5.3
   ATP + N2-Formyl-N1-(5-phospho-D-ribosyl)glycinamide + L-Glutamine + H2O → ADP + 2-(Formamido)-N1-(5-phospho-D-ribosyl)acetamidine + L-Glutamate + 2 H+ + Phosphate  (cytosol)
   Genes: WP_079215051.1

8. Phosphoribosylaminoimidazole synthase, EC 6.3.3.1
   ATP + 2-(Formamido)-N1-(5-phospho-D-ribosyl)acetamidine → ADP + 5-amino-1-(5-phospho-D-ribosyl)imidazole + H+ + Phosphate  (cytosol)
   Genes: WP_079216787.1

9. Phosphoribosylaminoimidazole carboxylase, EC 6.3.4.18
   5-amino-1-(5-phospho-D-ribosyl)imidazole + ATP + Bicarbonate → 5-phosphoribosyl-5-carboxyaminoimidazole + ADP + H+ + Phosphate  (cytosol)
   Genes: WP_079216742.1

10. Phosphoribosylaminoimidazole carboxylase (mutase rxn), EC 5.4.99.18
   5-amino-1-(5-phospho-D-ribosyl)imidazole-4-carboxylate ⇌ 5-phosphoribosyl-5-carboxyaminoimidazole  (cytosol)
   Genes: WP_079216743.1

11. Fumarate dependent DHORD, EC 1.3.98.1
   (S)-Dihydroorotate + Fumarate → Orotate + Succinate  (cytosol)
   Genes: WP_079214208.1

12. Orotate phosphoribosyltransferase, EC 2.4.2.10
   Orotidine 5'-phosphate + Diphosphate ⇌ Orotate + 5-Phospho-alpha-D-ribose 1-diphosphate  (cytosol)
   Genes: WP_079217564.1

13. Glutamine phosphoribosyldiphosphate amidotransferase, EC 2.4.2.14
   L-Glutamine + H2O + 5-Phospho-alpha-D-ribose 1-diphosphate → L-Glutamate + Diphosphate + 5-Phospho-beta-D-ribosylamine  (cytosol)
   Genes: WP_079215703.1

14. Phosphoribosylglycinamide synthase, EC 6.3.4.13
   ATP + Glycine + 5-Phospho-beta-D-ribosylamine ⇌ ADP + N1-(5-Phospho-D-ribosyl)glycinamide + H+ + Phosphate  (cytosol)
   Genes: WP_079218614.1

15. GAR transformylase-T, EC 2.1.2.-
   ATP + Formate + N1-(5-Phospho-D-ribosyl)glycinamide → ADP + N2-Formyl-N1-(5-phospho-D-ribosyl)glycinamide + H+ + Phosphate  (cytosol)
   Genes: WP_079215073.1

16. Aspartate carbamoyltransferase, EC 2.1.3.2
   L-Aspartate + Carbamoyl phosphate → N-Carbamoyl-L-aspartate + H+ + Phosphate  (cytosol)
   Genes: WP_079216982.1 and WP_079216983.1

17. Dihydroorotase, EC 3.5.2.3
   (S)-Dihydroorotate + H2O ⇌ N-Carbamoyl-L-aspartate + H+  (cytosol)
   Genes: WP_079217207.1 or WP_079218292.1

18. CTP synthase (glutamine), EC 6.3.4.2
   ATP + L-Glutamine + H2O + UTP → ADP + CTP + L-Glutamate + 2 H+ + Phosphate  (cytosol)
   Genes: WP_079214599.1

19. Dihydoorotic acid dehydrogenase (quinone8)
   (S)-Dihydroorotate + Ubiquinone-8 → Orotate + Ubiquinol-8  (cytosol)
   Genes: WP_079214208.1

20. Dihydroorotic acid (menaquinone-8)
   (S)-Dihydroorotate + Menaquinone 8 → Menaquinol 8 + Orotate  (cytosol)
   Genes: WP_079214208.1

21. IMP dehydrogenase, EC 1.1.1.205
   H2O + IMP + NAD+ → H+ + NADH + Xanthosine 5'-phosphate  (cytosol)
   Genes: WP_079215027.1 or WP_079215103.1 or WP_079215717.1

22. GMP synthase, EC 6.3.5.2
   ATP + Ammonium + Xanthosine 5'-phosphate → AMP + GMP + 2 H+ + Diphosphate  (cytosol)
   Genes: WP_079215102.1 or WP_079216471.1

23. Guanylate kinase  GMPdATP, EC 2.7.4.8
   DATP + GMP ⇌ DADP + GDP  (cytosol)
   Genes: WP_079215172.1

24. GMP synthase, EC 6.3.5.2
   ATP + L-Glutamine + H2O + Xanthosine 5'-phosphate → AMP + L-Glutamate + GMP + 2 H+ + Diphosphate  (cytosol)
   Genes: WP_079215058.1 or WP_079215102.1 or WP_079216471.1 or WP_079217366.1

25. Orotidine-5'-phosphate decarboxylase, EC 4.1.1.23
   H+ + Orotidine 5'-phosphate → CO2 + UMP  (cytosol)
   Genes: WP_079218814.1

26. Phosphoribosylaminoimidazolesuccinocarboxamide synthase, EC 6.3.2.6
   5-amino-1-(5-phospho-D-ribosyl)imidazole-4-carboxylate + L-Aspartate + ATP → (S)-2-[5-Amino-1-(5-phospho-D-ribosyl)imidazole-4-carboxamido]succinate + ADP + H+ + Phosphate  (cytosol)
   Genes: WP_079216744.1

27. YUMP synthetase
   Alpha-D-Ribose 5-phosphate + Uracil ⇌ H2O + Pseudouridine 5 phosphate  (cytosol)
   Genes: WP_079218568.1 or (WP_079215388.1 and WP_079218563.1)

Genes: WP_079216733.1, WP_079214509.1, WP_079217036.1, WP_079216742.1, WP_079216743.1, WP_079216982.1, WP_079216983.1, WP_079214599.1, WP_079214208.1, WP_079217207.1, WP_079218292.1, WP_079215073.1, WP_175354838.1, WP_079215172.1, WP_079215703.1, WP_079215102.1, WP_079216471.1, WP_079215058.1, WP_079217366.1, WP_079215027.1, WP_079215103.1, WP_079215717.1, WP_079218814.1, WP_079217564.1, WP_079218614.1, WP_079216787.1, WP_079216744.1, WP_079215051.1, WP_079218568.1, WP_079215388.1, WP_079218563.1

Subsystem: Purine and Pyrimidine Biosynthesis